ReBMGlu (HelgeMonsson/MasterThesis): Citric Acid Cycle
Organism: Escherichia coli str. K-12 substr. MG1655
14 reactions and 22 genes.
The model file names no subsystems; reactions are grouped by the subsystem or pathway that their identifiers have in BiGG, VMH, KEGG or MetaCyc, so a group may be only a fragment of its pathway.

1. Fumarate reductase, EC 1.3.99.1
   2-Demethylmenaquinol 8 + Fumarate → 2-Demethylmenaquinone 8 + Succinate  (cytosol)
   Genes: frdC [b4152] and frdD [b4151] and frdB [b4153] and frdA [b4154]

2. Succinyl-CoA synthetase (ADP-forming), EC 6.2.1.5
   ATP + Coenzyme A + Succinate ⇌ ADP + Phosphate + Succinyl-CoA  (cytosol)
   Genes: sucD [b0729] and sucC [b0728]

3. Fumarase, EC 4.2.1.2
   Fumarate + H2O ⇌ L-Malate  (cytosol)
   Genes: fumA [b1612] or fumB [b4122] or fumC [b1611]

4. Malate dehydrogenase, EC 1.1.1.299, 1.1.1.37
   L-Malate + Nicotinamide adenine dinucleotide ⇌ H+ + Nicotinamide adenine dinucleotide - reduced + Oxaloacetate  (cytosol)
   Genes: mdh [b3236]

5. Citrate synthase, EC 2.3.3.1, 2.3.3.16, 2.3.3.3
   Acetyl-CoA + H2O + Oxaloacetate → Citrate + Coenzyme A + H+  (cytosol)
   Genes: gltA [b0720]

6. Aconitase (half-reaction A, Citrate hydro-lyase), EC 4.2.1.3
   Citrate ⇌ Cis-Aconitate + H2O  (cytosol)
   Genes: acnB [b0118] or acnA [b1276]

7. Aconitase (half-reaction B, Isocitrate hydro-lyase), EC 4.2.1.3
   Cis-Aconitate + H2O ⇌ Isocitrate  (cytosol)
   Genes: acnB [b0118] or acnA [b1276]

8. Isocitrate dehydrogenase (NADP), EC 1.1.1.42
   Isocitrate + Nicotinamide adenine dinucleotide phosphate ⇌ 2-Oxoglutarate + CO2 + Nicotinamide adenine dinucleotide phosphate - reduced  (cytosol)
   Genes: icd [b1136]

9. 2-Oxogluterate dehydrogenase, EC 1.2.1.52, 1.2.4.2, 1.8.1.4
   2-Oxoglutarate + Coenzyme A + Nicotinamide adenine dinucleotide → CO2 + Nicotinamide adenine dinucleotide - reduced + Succinyl-CoA  (cytosol)
   Genes: sucB [b0727] and lpd [b0116] and sucA [b0726]

10. Citrate lyase, EC 4.1.3.6
   Citrate → Acetate + Oxaloacetate  (cytosol)
   Genes: citX [b0614] and citD [b0617] and citE [b0616] and citF [b0615]

11. Malate dehydrogenase (ubiquinone 8 as acceptor)
   L-Malate + Ubiquinone-8 → Oxaloacetate + Ubiquinol-8  (cytosol)
   Genes: mqo [b2210]

12. Malate dehydrogenase (menaquinone 8 as acceptor)
   L-Malate + Menaquinone 8 → Menaquinol 8 + Oxaloacetate  (cytosol)
   Genes: mqo [b2210]

13. Fumarate reductase
   Fumarate + Menaquinol 8 → Menaquinone 8 + Succinate  (cytosol)
   Genes: frdC [b4152] and frdD [b4151] and frdB [b4153] and frdA [b4154]

14. Malate oxidase, EC 1.1.5.4
   L-Malate + O2 → Hydrogen peroxide + Oxaloacetate  (cytosol)

Genes: acnB, acnA, sucB, lpd, sucA, citX, citD, citE, citF, gltA, frdC, frdD, frdB, frdA, fumA, fumB, fumC, icd, mdh, mqo, sucD, sucC